Pathway: 2-Oxocarboxylic acid metabolism - Halodesulfurarchaeum formicicum HSR6
KEGG pathway hhsr01210
Organism: Halodesulfurarchaeum formicicum HSR6 (Prokaryotes > Archaea > Methanobacteriota > Halodesulfurarchaeum)
Derived from the reference map by orthology, which does not show that the pathway is active here.
Class: Pathway map

## Valine/isoleucine biosynthesis, pyruvate => valine / 2-oxobutanoate => isoleucine (module M00019, complete in this genome)
(1) Pyruvate => (S)-2-Acetolactate. (S)-2-Acetolactate + CO2 <=> 2 Pyruvate (R00226, EC 2.2.1.6). Catalysed by acetolactate synthase I/II/III large subunit: ilvH2 (HSR6_0370); acetolactate synthase I/III small subunit: ilvH (HSR6_0369).
(2) (S)-2-Acetolactate <=> 3-Hydroxy-3-methyl-2-oxobutanoic acid (R05071, EC 1.1.1.86). Catalysed by ketol-acid reductoisomerase: ilvC (HSR6_0368).
(3) 3-Hydroxy-3-methyl-2-oxobutanoic acid => (R)-2,3-Dihydroxy-3-methylbutanoate. (R)-2,3-Dihydroxy-3-methylbutanoate + NADP+ <=> 3-Hydroxy-3-methyl-2-oxobutanoic acid + NADPH + H+ (R04440, EC 1.1.1.86). Catalysed by ketol-acid reductoisomerase: ilvC.
Alternative to steps 2-3: (S)-2-Acetolactate => (R)-2,3-Dihydroxy-3-methylbutanoate. (R)-2,3-Dihydroxy-3-methylbutanoate + NADP+ <=> (S)-2-Acetolactate + NADPH + H+ (R04439, EC 1.1.1.86). Catalysed by ketol-acid reductoisomerase: ilvC.
(4) (R)-2,3-Dihydroxy-3-methylbutanoate => 3-Methyl-2-oxobutanoic acid. (R)-2,3-Dihydroxy-3-methylbutanoate <=> 3-Methyl-2-oxobutanoic acid + H2O (R04441, EC 4.2.1.9). Catalysed by dihydroxy-acid dehydratase: ilvD (HSR6_1144), ilvD2 (HSR6_1288).
(5) 3-Methyl-2-oxobutanoic acid <=> L-Valine. L-Valine + 2-Oxoglutarate <=> 3-Methyl-2-oxobutanoic acid + L-Glutamate (R01214, EC 2.6.1.42). Catalysed by branched-chain amino acid aminotransferase: ilvE (HSR6_0263), pabC (HSR6_0284).
(6) New starting compound: 2-Oxobutanoate => (S)-2-Aceto-2-hydroxybutanoate. Pyruvate + 2-Oxobutanoate <=> (S)-2-Aceto-2-hydroxybutanoate + CO2 (R08648, EC 2.2.1.6). Catalysed by acetolactate synthase I/II/III large subunit: ilvH2; acetolactate synthase I/III small subunit: ilvH.
(7) (S)-2-Aceto-2-hydroxybutanoate <=> (R)-3-Hydroxy-3-methyl-2-oxopentanoate (R05069, EC 1.1.1.86). Catalysed by ketol-acid reductoisomerase: ilvC.
(8) (R)-3-Hydroxy-3-methyl-2-oxopentanoate => (R)-2,3-Dihydroxy-3-methylpentanoate. (R)-2,3-Dihydroxy-3-methylpentanoate + NADP+ <=> (R)-3-Hydroxy-3-methyl-2-oxopentanoate + NADPH + H+ (R05068, EC 1.1.1.86). Catalysed by ketol-acid reductoisomerase: ilvC.
(9) (R)-2,3-Dihydroxy-3-methylpentanoate => (S)-3-Methyl-2-oxopentanoic acid. (R)-2,3-Dihydroxy-3-methylpentanoate <=> (S)-3-Methyl-2-oxopentanoic acid + H2O (R05070, EC 4.2.1.9). Catalysed by dihydroxy-acid dehydratase: ilvD, ilvD2.
(10) (S)-3-Methyl-2-oxopentanoic acid <=> L-Isoleucine. L-Isoleucine + 2-Oxoglutarate <=> (S)-3-Methyl-2-oxopentanoic acid + L-Glutamate (R02199, EC 2.6.1.42). Catalysed by branched-chain amino acid aminotransferase: ilvE, pabC.

## Citrate cycle, first carbon oxidation, oxaloacetate => 2-oxoglutarate (module M00010, complete in this genome)
(1) Oxaloacetate + Acetyl-CoA => Citrate. Citrate + CoA <=> Acetyl-CoA + H2O + Oxaloacetate (R00351, EC 2.3.3.5). Catalysed by 2-methylcitrate synthase: gltA (HSR6_1949).
(2) Citrate => Isocitrate. Citrate <=> cis-Aconitate + H2O (R01325, EC 4.2.1.3). Catalysed by aconitate hydratase A / 2-methylisocitrate dehydratase: acnA (HSR6_1740). Then: Isocitrate <=> cis-Aconitate + H2O (R01900, EC 4.2.1.3). Catalysed by aconitate hydratase A / 2-methylisocitrate dehydratase: acnA. Alternatively: Citrate <=> Isocitrate (R01324, EC 4.2.1.3). Catalysed by aconitate hydratase A / 2-methylisocitrate dehydratase: acnA.
(3) Isocitrate => 2-Oxoglutarate. Isocitrate + NADP+ <=> Oxalosuccinate + NADPH + H+ (R01899, EC 1.1.1.42). Catalysed by isocitrate dehydrogenase: icd (HSR6_1924). Then: Oxalosuccinate <=> 2-Oxoglutarate + CO2 (R00268, EC 1.1.1.42). Catalysed by isocitrate dehydrogenase: icd. Alternatively: Isocitrate + NADP+ <=> 2-Oxoglutarate + CO2 + NADPH + H+ (R00267, EC 1.1.1.42). Catalysed by isocitrate dehydrogenase: icd.

## Ornithine biosynthesis, mediated by LysW, glutamate => ornithine (module M00763, complete in this genome)
(1) L-Glutamate => LysW-L-glutamate. L-Glutamate + alpha-Aminoadipate carrier protein LysW + ATP <=> LysW-L-glutamate + ADP + Orthophosphate (R10929, EC 6.3.2.60). Catalysed by glutamate---[amino group carrier protein] ligase: lysX (HSR6_2133).
(2) LysW-L-glutamate => LysW-L-glutamyl 5-phosphate. LysW-L-glutamate + ATP <=> LysW-L-glutamyl 5-phosphate + ADP (R10930, EC 2.7.2.19). Catalysed by [amino group carrier protein]-L-2-aminoadipate/L-glutamate 6-kinase: argB (HSR6_0692).
(3) LysW-L-glutamyl 5-phosphate => LysW-L-glutamate 5-semialdehyde. LysW-L-glutamyl 5-phosphate + NADPH + H+ <=> LysW-L-glutamate 5-semialdehyde + NADP+ + Orthophosphate (R10931, EC 1.2.1.106). Catalysed by [amino group carrier protein]-6-phospho-L-2-aminoadipate/5-phospho-L-glutamate reductase: argC (HSR6_0691).
(4) LysW-L-glutamate 5-semialdehyde => LysW-L-ornithine. LysW-L-glutamate 5-semialdehyde + L-Glutamate <=> LysW-L-ornithine + 2-Oxoglutarate (R10932, EC 2.6.1.-). Catalysed by [amino-group carrier protein]-gamma-(L-lysyl/L-ornithyl)-L-glutamate aminotransferase: argD (HSR6_0693).
(5) LysW-L-ornithine => L-Ornithine. LysW-L-ornithine + H2O <=> L-Ornithine + alpha-Aminoadipate carrier protein LysW (R10933, EC 3.5.1.132). Catalysed by [amino group carrier protein]-lysine/ornithine hydrolase: argE (HSR6_0694).

## Isoleucine biosynthesis, pyruvate => 2-oxobutanoate (module M00535, complete in this genome)
(1) Pyruvate => (R)-2-Methylmalate. Acetyl-CoA + Pyruvate + H2O <=> (R)-2-Methylmalate + CoA (R07399, EC 2.3.3.21). Catalysed by (R)-citramalate synthase: leuA2 (HSR6_1566).
(2) (R)-2-Methylmalate => 2-Methylmaleate. (R)-2-Methylmalate <=> 2-Methylmaleate + H2O (R03896, EC 4.2.1.35). Catalysed by 3-isopropylmalate/(R)-2-methylmalate dehydratase large subunit: leuC (HSR6_0367); 3-isopropylmalate/(R)-2-methylmalate dehydratase small subunit: leuD (HSR6_0366).
(3) 2-Methylmaleate => D-erythro-3-Methylmalate. 2-Methylmaleate + H2O <=> D-erythro-3-Methylmalate (R03898, EC 4.2.1.35). Catalysed by 3-isopropylmalate/(R)-2-methylmalate dehydratase large subunit: leuC; 3-isopropylmalate/(R)-2-methylmalate dehydratase small subunit: leuD.
(4) D-erythro-3-Methylmalate => 2-Oxobutanoate. 2-Oxobutanoate + CO2 + NADH + H+ <=> D-erythro-3-Methylmalate + NAD+ (R00994, EC 1.1.1.85). Catalysed by 3-isopropylmalate dehydrogenase: leuB (HSR6_0365).

## Leucine biosynthesis, 2-oxoisovalerate => 2-oxoisocaproate (module M00432, complete in this genome)
(1) 3-Methyl-2-oxobutanoic acid + Acetyl-CoA => alpha-Isopropylmalate. alpha-Isopropylmalate + CoA <=> Acetyl-CoA + 3-Methyl-2-oxobutanoic acid + H2O (R01213, EC 2.3.3.13). Catalysed by 2-isopropylmalate synthase: leuA (HSR6_0371).
(2) alpha-Isopropylmalate => (2R,3S)-3-Isopropylmalate. alpha-Isopropylmalate <=> 2-Isopropylmaleate + H2O (R03968, EC 4.2.1.33). Catalysed by 3-isopropylmalate/(R)-2-methylmalate dehydratase large subunit: leuC; 3-isopropylmalate/(R)-2-methylmalate dehydratase small subunit: leuD. Then: (2R,3S)-3-Isopropylmalate <=> 2-Isopropylmaleate + H2O (R04001, EC 4.2.1.33). Catalysed by 3-isopropylmalate/(R)-2-methylmalate dehydratase large subunit: leuC; 3-isopropylmalate/(R)-2-methylmalate dehydratase small subunit: leuD.
(3) (2R,3S)-3-Isopropylmalate => 4-Methyl-2-oxopentanoate. (2R,3S)-3-Isopropylmalate + NAD+ <=> (2S)-2-Isopropyl-3-oxosuccinate + NADH + H+ (R04426, EC 1.1.1.85). Catalysed by 3-isopropylmalate dehydrogenase: leuB. Then: 4-Methyl-2-oxopentanoate + CO2 <=> (2S)-2-Isopropyl-3-oxosuccinate (R01652). Non-enzymatic.

## Lysine biosynthesis, mediated by LysW, 2-aminoadipate => lysine (module M00031, partly present)
(1) L-2-Aminoadipate => LysW-gamma-L-alpha-aminoadipate. Reaction R09775. No gene is listed for this step.
(2) LysW-gamma-L-alpha-aminoadipate => LysW-gamma-L-alpha-aminoadipyl 6-phosphate. LysW-gamma-L-alpha-aminoadipate + ATP <=> LysW-gamma-L-alpha-aminoadipyl 6-phosphate + ADP (R09776, EC 2.7.2.17). Catalysed by [amino group carrier protein]-L-2-aminoadipate/L-glutamate 6-kinase: argB.
(3) LysW-gamma-L-alpha-aminoadipyl 6-phosphate => LysW-gamma-L-alpha-aminoadipate 6-semialdehyde. LysW-gamma-L-alpha-aminoadipyl 6-phosphate + NADPH + H+ <=> LysW-gamma-L-alpha-aminoadipate 6-semialdehyde + NADP+ + Orthophosphate (R09777, EC 1.2.1.103). Catalysed by [amino group carrier protein]-6-phospho-L-2-aminoadipate/5-phospho-L-glutamate reductase: argC.
(4) LysW-gamma-L-alpha-aminoadipate 6-semialdehyde => LysW-gamma-L-lysine. LysW-gamma-L-alpha-aminoadipate 6-semialdehyde + L-Glutamate <=> LysW-gamma-L-lysine + 2-Oxoglutarate (R09778, EC 2.6.1.118). Catalysed by [amino-group carrier protein]-gamma-(L-lysyl/L-ornithyl)-L-glutamate aminotransferase: argD.
(5) LysW-gamma-L-lysine => L-Lysine. LysW-gamma-L-lysine + H2O <=> L-Lysine + alpha-Aminoadipate carrier protein LysW (R09779, EC 3.5.1.130). Catalysed by [amino group carrier protein]-lysine/ornithine hydrolase: argE.

## Further reactions
L-Aspartate => 4-Phospho-L-aspartate. ATP + L-Aspartate <=> ADP + 4-Phospho-L-aspartate (R00480, EC 2.7.2.4). Catalysed by aspartate kinase: lysC (HSR6_0006).
4-Phospho-L-aspartate => L-Aspartate 4-semialdehyde. L-Aspartate 4-semialdehyde + Orthophosphate + NADP+ <=> 4-Phospho-L-aspartate + NADPH + H+ (R02291, EC 1.2.1.11). Catalysed by aspartate-semialdehyde dehydrogenase: asd (HSR6_0522).
Links 2-Oxoglutarate + L-Phenylalanine and L-Glutamate + Phenylpyruvate. L-Phenylalanine + 2-Oxoglutarate <=> Phenylpyruvate + L-Glutamate (R00694, EC 2.6.1.1). Catalysed by aspartate aminotransferase: aspC3 (HSR6_1006), aspB (HSR6_1204), aspB2 (HSR6_1223).
Links 2-Oxoglutarate + L-Tyrosine and L-Glutamate + 3-(4-Hydroxyphenyl)pyruvate. L-Tyrosine + 2-Oxoglutarate <=> 3-(4-Hydroxyphenyl)pyruvate + L-Glutamate (R00734, EC 2.6.1.1). Catalysed by aspartate aminotransferase: aspC3, aspB, aspB2.
2-Oxoglutarate => Succinyl-CoA. 2-Oxoglutarate + CoA + NAD+ <=> Succinyl-CoA + CO2 + NADH + H+ (R08549, EC 1.2.1.105). Catalysed by dihydrolipoyl dehydrogenase: lpdA (HSR6_0180).
2-Oxoadipate => Glutaryl-CoA. 2-Oxoadipate + CoA + NAD+ <=> Glutaryl-CoA + CO2 + NADH + H+ (R01933, EC 1.2.1.-). Catalysed by dihydrolipoyl dehydrogenase: lpdA.
Pyruvate => Acetyl-CoA. Pyruvate + CoA + NAD+ <=> Acetyl-CoA + CO2 + NADH + H+ (R00209, EC 1.2.1.104). Catalysed by dihydrolipoyl dehydrogenase: lpdA.
Pyruvate => Acetyl-CoA. 2 Reduced ferredoxin + Acetyl-CoA + CO2 + 2 H+ <=> 2 Oxidized ferredoxin + Pyruvate + CoA (R01196, EC 1.2.7.1). Catalysed by pyruvate ferredoxin oxidoreductase alpha subunit: korA (HSR6_0808); pyruvate ferredoxin oxidoreductase beta subunit: korB (HSR6_0809).
3-Methyl-2-oxobutanoic acid => 2-Methylpropanoyl-CoA. 3-Methyl-2-oxobutanoic acid + CoA + NAD+ <=> 2-Methylpropanoyl-CoA + CO2 + NADH + H+ (R01210, EC 1.2.1.25). Catalysed by dihydrolipoyl dehydrogenase: lpdA.
2-Oxobutanoate => Propanoyl-CoA. 2 Oxidized ferredoxin + 2-Oxobutanoate + CoA <=> 2 Reduced ferredoxin + Propanoyl-CoA + CO2 + 2 H+ (R01199, EC 1.2.7.1). Catalysed by pyruvate ferredoxin oxidoreductase alpha subunit: korA; pyruvate ferredoxin oxidoreductase beta subunit: korB.
2-Oxobutanoate <=> (S)-2-Aminobutanoate. (S)-2-Aminobutanoate + 2-Oxoglutarate <=> 2-Oxobutanoate + L-Glutamate (R10991, EC 2.6.1.42). Catalysed by branched-chain amino acid aminotransferase: ilvE, pabC.
(S)-3-Methyl-2-oxopentanoic acid => (S)-2-Methylbutanoyl-CoA. (S)-3-Methyl-2-oxopentanoic acid + CoA + NAD+ <=> (S)-2-Methylbutanoyl-CoA + CO2 + NADH + H+ (R03171, EC 1.2.1.25). Catalysed by dihydrolipoyl dehydrogenase: lpdA.
Oxaloacetate <=> L-Aspartate. L-Aspartate + 2-Oxoglutarate <=> Oxaloacetate + L-Glutamate (R00355, EC 2.6.1.1). Catalysed by aspartate aminotransferase: aspC3, aspB, aspB2.
alpha-Isopropylmalate => (2R,3S)-3-Isopropylmalate. (2R,3S)-3-Isopropylmalate <=> alpha-Isopropylmalate (R10170, EC 4.2.1.33). Catalysed by 3-isopropylmalate/(R)-2-methylmalate dehydratase large subunit: leuC; 3-isopropylmalate/(R)-2-methylmalate dehydratase small subunit: leuD.
(2R,3S)-3-Isopropylmalate => 4-Methyl-2-oxopentanoate. (2R,3S)-3-Isopropylmalate + NAD+ <=> 4-Methyl-2-oxopentanoate + CO2 + NADH + H+ (R10052, EC 1.1.1.85). Catalysed by 3-isopropylmalate dehydrogenase: leuB.
4-Methyl-2-oxopentanoate <=> L-Leucine. L-Leucine + 2-Oxoglutarate <=> 4-Methyl-2-oxopentanoate + L-Glutamate (R01090, EC 2.6.1.42). Catalysed by branched-chain amino acid aminotransferase: ilvE, pabC.
4-Methyl-2-oxopentanoate => 3-Methylbutanoyl-CoA. 4-Methyl-2-oxopentanoate + CoA + NAD+ <=> 3-Methylbutanoyl-CoA + CO2 + NADH + H+ (R01651, EC 1.2.1.25). Catalysed by dihydrolipoyl dehydrogenase: lpdA.
2-(2'-Methylthio)ethylmalic acid <=> 3-(2'-Methylthio)ethylmalic acid (R08620, EC 4.2.1.170). Catalysed by 3-isopropylmalate/(R)-2-methylmalate dehydratase large subunit: leuC.
Links 2-Oxo-5-methylthiopentanoic acid and Homomethionine. 2-Oxo-5-methylthiopentanoic acid + L-Amino acid <=> Homomethionine + 2-Oxo acid (R08622, EC 2.6.1.-). Catalysed by branched-chain amino acid aminotransferase: ilvE, pabC.
2-(3'-Methylthio)propylmalic acid <=> 3-(3'-Methylthio)propylmalic acid (R08624, EC 4.2.1.170). Catalysed by 3-isopropylmalate/(R)-2-methylmalate dehydratase large subunit: leuC.
Links 2-Oxo-6-methylthiohexanoic acid and Dihomomethionine. 2-Oxo-6-methylthiohexanoic acid + L-Amino acid <=> Dihomomethionine + 2-Oxo acid (R08626, EC 2.6.1.-). Catalysed by branched-chain amino acid aminotransferase: ilvE, pabC.
2-(4'-Methylthio)butylmalic acid <=> 3-(4'-Methylthio)butylmalic acid (R08628, EC 4.2.1.170). Catalysed by 3-isopropylmalate/(R)-2-methylmalate dehydratase large subunit: leuC.
2-(5'-Methylthio)pentylmalic acid <=> 3-(5'-Methylthio)pentylmalic acid (R08634, EC 4.2.1.170). Catalysed by 3-isopropylmalate/(R)-2-methylmalate dehydratase large subunit: leuC.
2-(6'-Methylthio)hexylmalic acid <=> 3-(6'-Methylthio)hexylmalic acid (R08641, EC 4.2.1.170). Catalysed by 3-isopropylmalate/(R)-2-methylmalate dehydratase large subunit: leuC.
2-(7'-Methylthio)heptylmalic acid <=> 3-(7'-Methylthio)heptylmalic acid (R08645, EC 4.2.1.170). Catalysed by 3-isopropylmalate/(R)-2-methylmalate dehydratase large subunit: leuC.

## Modules complete in this genome
Valine/isoleucine biosynthesis, pyruvate => valine / 2-oxobutanoate => isoleucine (M00019)
Citrate cycle, first carbon oxidation, oxaloacetate => 2-oxoglutarate (M00010)
Ornithine biosynthesis, mediated by LysW, glutamate => ornithine (M00763)
Isoleucine biosynthesis, pyruvate => 2-oxobutanoate (M00535)
Leucine biosynthesis, 2-oxoisovalerate => 2-oxoisocaproate (M00432)
